Biosynthesis of unsaturated fatty acids in Sphingobium sp. SYK-6
Subsystem of Path2Models BMID000000140477, a genome-scale metabolic model of Sphingobium sp. SYK-6. It holds 12 reactions and 15 genes.
The model assigns no subsystems; reactions are grouped by the KEGG pathway of their KEGG reaction, so a group may be only a fragment of its pathway. Arrows are two-way because the pipeline did not curate directions.

1. R07765 (MNXR1839_i), EC 1.3.1.93
   H(+) + NADH(2-) + (2E)-Octadecenoyl-[acp] ⇌ Octadecanoyl-[acyl-carrier protein] + NAD(+)  (intracellular)
   Genes: SLG_02660 or SLG_25310 or SLG_14590

2. R07764 (MNXR148_i), EC 4.2.1.134
   H2O + (2E)-Octadecenoyl-[acp] ⇌ 3-Hydroxyoctadecanoyl-[acp]  (intracellular)
   Genes: SLG_15530

3. R07763 (MNXR192_i), EC 1.1.1.100
   H(+) + 3-Oxostearoyl-[acp] + NADPH ⇌ 3-Hydroxyoctadecanoyl-[acp] + NADP(+)  (intracellular)
   Genes: SLG_18890 or SLG_20080 or SLG_21270

4. R07759 (MNXR60504_i), EC 1.1.1.-, 1.1.1.211, 1.1.1.330
   H(+) + 3-oxooctadecanoyl-CoA(4-) + NADPH ⇌ 3-hydroxyoctadecanoyl-CoA(4-) + NADP(+)  (intracellular)
   Genes: SLG_18890 or SLG_20080 or SLG_21270

5. R07760 (MNXR55317_i), EC 4.2.1.-, 4.2.1.134, 4.2.1.17, 4.2.1.74
   H2O + trans-2-octadecenoyl-CoA(4-) ⇌ 3-hydroxyoctadecanoyl-CoA(4-)  (intracellular)

6. R07762 (MNXR36453_i), EC 2.3.1.179, 2.3.1.199, 2.3.1.41
   CO(2) + 3-Oxostearoyl-[acp] + holo-[acyl-carrier protein] ⇌ carboxyacetyl-[acyl-carrier protein] + palmitoyl-[acyl-carrier protein]  (intracellular)
   Genes: SLG_21240

7. R07951 (MNXR44311_i), EC 4.2.1.-
   H2O + (2E,6Z,9Z,12Z,15Z,18Z)-Tetracosahexa-2,6,9,12,15,18-enoyl-CoA ⇌ (6Z,9Z,12Z,15Z,18Z)-3-Hydroxytetracosapenta-6,9,12,15,18-enoyl-CoA  (intracellular)
   Genes: SLG_21380

8. Palmitoyl-CoA hydrolase (MNXR1988_i), EC 3.1.2.2, 3.1.2.22
   H2O + palmitoyl-CoA ⇌ H(+) + palmitate + CoA  (intracellular)
   Genes: SLG_36240 or SLG_23910 or SLG_06460 or SLG_01560 or SLG_32960

9. Stearoyl-CoA hydrolase (MNXR1990_i), EC 3.1.2.2, 3.1.2.20
   H2O + stearoyl-CoA(4-) ⇌ H(+) + CoA + stearate  (intracellular)
   Genes: SLG_23910 or SLG_06460

10. R07935 (MNXR44302_i), EC 4.2.1.-, 4.2.1.74
   H2O + (2E,6Z,9Z,12Z,15Z,18Z,21Z)-Tetracosahepta-2,6,9,12,15,18,21-enoyl- CoA ⇌ (6Z,9Z,12Z,15Z,18Z,21Z)-3-Hydroxytetracosahexa-6,9,12,15,18,21- enoyl-CoA  (intracellular)
   Genes: SLG_21380

11. steroyl-CoA,hydrogen-donor:oxygen oxidoreductase (MNXR14994_i), EC 1.14.19.1
   2 H(+) + 2 ferrocytochrome b5 + stearoyl-CoA(4-) + dioxygen ⇌ 2 ferricytochrome b5 + 2 H2O + oleoyl-CoA(4-)  (intracellular)
   Genes: MetaCyc_GI2Q_113_MONOMER

12. Oleoyl-CoA hydrolase (MNXR1991_i), EC 3.1.2.-, 3.1.2.2, 3.1.2.20
   H2O + oleoyl-CoA(4-) ⇌ H(+) + CoA + oleate  (intracellular)
   Genes: SLG_23910 or SLG_06460

Genes: SLG_02660, SLG_25310, SLG_14590, SLG_15530, SLG_21240, SLG_18890, SLG_20080, SLG_21270, SLG_21380, SLG_36240, SLG_23910, SLG_06460, SLG_01560, SLG_32960, MetaCyc_GI2Q_113_MONOMER